Cardiolipin Biosynthesis CL(10:0/16:0/16:0/28:0) (SMP0004381, PW005179)

Organism: Saccharomyces cerevisiae
Category: Metabolite Pathway / Metabolic

Description
The biosynthesis of cardiolipin (CL) begins in the endoplasmic reticulum. Glycerone phosphate interacts with an NADPH resulting in the release of NADP and glycerol 3-phosphate. Glycerol 3-phosphate reacts with glycerol-3-phosphate O-acyltransferase resulting in the release of 1-acyl-sn-glycerol 3-phosphate (lysophosphatidic acid or LysoPA). The resulting compound reacts with an acyl-CoA via lysophosphatidate acyltransferase, resulting in the release of a phosphatidic acid (PA or 1,2-diacyl-sn-glycerol 3-phosphate). Phosphatidic acid is transported to the mitochondrial outer membrane. Once in, it gets transported into the mitochondrial inner membrane. The phosphatidic acid reacts with cytidine triphosphate through a phosphatidate cytidyltransferase resulting in the release of a CDP-diacylglycerol (CDP-DG). The resulting compound reacts with a glycerol 3-phosphate through a CDP-diacylglycerol-glycerol-3-phosphate 3-phosphatidyltransferase resulting in the release of cytidine monophosphate and phosphatidylglycerophosphate (PGP). PGP reacts with phosphatidylglycerophosphatase GEP4 resulting in the release of phosphatidylglycerol (PG). PG reacts with a CDP-DG through a cardiolipin synthase resulting in the release of CL and cytidine monophosphate. Cardiolipin remodelling begins with the removal of an acyl chain to form 1-monolysocardiolipin (1-MLCL) via the lipase Cld1p. This is followed by the enzyme Taz1p transferring an acyl chain from a phospholipid (e.g. phosphatidylcholine) to reform cardiolipin.

Steps
1. Hydrogen Ion + Glycerone phosphate + NADPH => NADP + Glycerol 3-phosphate
2. (2E)-Hexadecenoyl-CoA + Glycerol 3-phosphate => Coenzyme A + 1-palmitoylglycerol 3-phosphate; catalyst: Glycerol-3-phosphate O-acyltransferase (GPT2, SCT1)
3. Palmityl-CoA + 1-palmitoylglycerol 3-phosphate => Coenzyme A + PA(10:0/16:0); catalyst: oleoyl-CoA: lysophosphatidate acyltransferase (LOA1, ALE1, TGL4, SLC1, TGL5)
4. Transport: PA(10:0/16:0) [Mitochondrial Outer Membrane] => PA(10:0/16:0) [Inner Membrane]; transporter: Ups1/Mdm35p heterodimer (UPS1, MDM35)
5. Transport: PA(10:0/16:0) [Endoplasmic Reticulum] => PA(10:0/16:0) [Mitochondrial Outer Membrane]; transporter: ERMES COMPLEX (MMM1, MDM12, MDM10, MDM34)
6. PA(10:0/16:0) + Cytidine triphosphate + Hydrogen Ion => CDP-DG(10:0/16:0) + Pyrophosphate; catalyst: Phosphatidate cytidylyltransferase (CDS1, TAM41); EC 2.7.7.41
7. CDP-DG(10:0/16:0) + Glycerol 3-phosphate => Cytidine monophosphate + PGP(16:0/16:0) + Hydrogen Ion; catalyst: CDP-diacylglycerol--glycerol-3-phosphate 3-phosphatidyltransferase (PGS1); EC 2.7.8.5
8. Water + PGP(16:0/16:0) => PG(16:0/16:0) + Phosphate; catalyst: Phosphatidylglycerophosphatase GEP4, mitochondrial (GEP4); EC 3.1.3.27
9. PG(16:0/16:0) + CDP-DG(16:0/28:0) => Cytidine monophosphate + CL(10:0/16:0/16:0/28:0) + Hydrogen Ion; catalyst: Cardiolipin synthase (CMP-forming) (CRD1); EC 2.7.8.41
10. CL(10:0/16:0/16:0/28:0) => CL(10:0/16:0/16:0/28:0) (the change is not specified)
11. CL(10:0/16:0/16:0/28:0) => 1-MLCL(0:0/10:0/16:0/16:0); catalyst: lipase Cldp1 (CENPK1137D_3078)
12. 1-MLCL(0:0/10:0/16:0/16:0) => 2-MLCL(10:0/16:0/16:0/0:0)
13. 2-MLCL(10:0/16:0/16:0/0:0) => 2-MLCL(10:0/16:0/16:0/0:0) (the change is not specified)
14. 2-MLCL(10:0/16:0/16:0/0:0) => CL(10:0/16:0/16:0/28:0); catalyst: transacylase Taz1p (CENPK1137D_1833)

Proteins
Glycerol-3-phosphate O-acyltransferase 2 (GPT2, P36148); Glycerol-3-phosphate O-acyltransferase 1 (SCT1, P32784); acyl-CoA:lyso-phospholipid acyltransferase (ALE1, Q08548); Probable 1-acyl-sn-glycerol-3-phosphate acyltransferase (SLC1, P33333); Lipase 4 (TGL4, P36165); Lysophosphatidic acid:oleoyl-CoA acyltransferase 1 (LOA1, Q06508); Lipase 5 (TGL5, Q12043); CDP-diacylglycerol--glycerol-3-phosphate 3-phosphatidyltransferase (PGS1, P25578); Phosphatidate cytidylyltransferase, mitochondrial (TAM41, P53230); Phosphatidylglycerophosphatase GEP4, mitochondrial (GEP4, P38812); Protein UPS1, mitochondrial (UPS1, Q05776); Mitochondrial distribution and morphology protein 34 (MDM34, P53083); Phosphatidate cytidylyltransferase (CDS1, P38221); Mitochondrial distribution and morphology protein 35 (MDM35, O60200); Maintenance of mitochondrial morphology protein 1 (MMM1, P41800); Mitochondrial distribution and morphology protein 10 (MDM10, P18409); Mitochondrial distribution and morphology protein 12 (MDM12, Q92328); Cardiolipin synthase (CMP-forming) (CRD1, Q07560); lipase Cldp1 (CENPK1137D_3078, N1P9W4); transacylase Taz1p (CENPK1137D_1833, N1NWI7)

Metabolites
(2E)-Hexadecenoyl-CoA; 1-MLCL(0:0/10:0/16:0/16:0); 1-palmitoylglycerol 3-phosphate; 2-MLCL(10:0/16:0/16:0/0:0); CDP-DG(10:0/16:0); CDP-DG(16:0/28:0); CL(10:0/16:0/16:0/28:0); Coenzyme A; Cytidine monophosphate; Cytidine triphosphate; Glycerol 3-phosphate; Glycerone phosphate; Hydrogen Ion; NADP; NADPH; PA(10:0/16:0); PG(16:0/16:0); PGP(16:0/16:0); Palmityl-CoA; Phosphate; Pyrophosphate; Water

References
PMID 8196651, PMID 7961476, PMID 15210723, PMID 7476212, PMID 8789261, PMID 9169874, PMID 11544256, PMID 8196765, PMID 24374639, PMID 7608137, PMID 1332308, PMID 8972579, PMID 8203164